One subsystem of Kavšček2015 - Genome-scale metabolic model of Yarrowia lipolytica (iMK735) (27410/group-assingment-team-10), a genome-scale metabolic model of Yarrowia lipolytica CLIB122: 14 reactions and 17 genes.

reaction | equation | compartment | EC | gene rule | PMID
carnitine O acetyltransferase reverse direction peroxisomal | Acetyl CoA + L Carnitine → O Acetylcarnitine + CoA | peroxisome | 2.3.1.7 | YALI0B10340g | -
1 pyrroline 5 carboxylate dehydrogenase mitochondrial | 1 Pyrroline 5 carboxylate + 2 H2O + NAD+ → L Glutamate + H + Nicotinamide adenine dinucleotide reduced | mitochondria | 1.2.1.88, 1.5.1.12 | - | -
phosphoglucosamine mutase | D Glucosamine 1 phosphate ⇌ D Glucosamine 6 phosphate | cytosol | 5.4.2.3 | YALI0E29579g | -
N acetylglucosamine 6 phosphate synthase | Acetyl CoA + D Glucosamine 6 phosphate ⇌ N Acetyl D glucosamine 6 phosphate + CoA + H | cytosol | 2.3.1.4 | YALI0D20152g | -
phosphoacetylglucosamine mutase | N Acetyl D glucosamine 6 phosphate ⇌ N Acetyl D glucosamine 1 phosphate | cytosol | 5.4.2.3 | YALI0E29579g | -
UDP N acetylglucosamine diphosphorylase | N Acetyl D glucosamine 1 phosphate + H + UTP ⇌ Diphosphate + UDP N acetyl D galactosamine | cytosol | 2.7.7.23 | YALI0E03146g | -
chitin synthase | UDP N acetyl D galactosamine → Chitin monomer + H + UDP | cytosol | 2.4.1.16 | YALI0D25938g or YALI0B16324g or YALI0C24354g or YALI0D03179g or YALI0E22198g | -
D1 pyrroline 5 carboxylate dehydrogenase mitochondrial | L Glutamate 5 semialdehyde + H2O + NADP+ → L Glutamate + 2 H + Nicotinamide adenine dinucleotide phosphate reduced | mitochondria | 1.5.1.88 | YALI0B09647g | -
4 aminobutyrate transaminase | 4 Aminobutanoate + 2 Oxoglutarate → L Glutamate + Succinic semialdehyde | cytosol | 2.6.1.19 | YALI0E18238g | -
Glutamate Decarboxylase | L Glutamate + H → 4 Aminobutanoate + CO2 | cytosol | 4.1.1.15 | YALI0C16753g and YALI0F08415g | -
glutamate dehydrogenase NAD | L Glutamate + H2O + NAD+ → 2 Oxoglutarate + H + Nicotinamide adenine dinucleotide reduced + Ammonium | cytosol | 1.4.1.2 | YALI0E09603g | -
glutamate dehydrogenase NADP | L Glutamate + H2O + NADP+ ⇌ 2 Oxoglutarate + H + Nicotinamide adenine dinucleotide phosphate reduced + Ammonium | cytosol | 1.4.1.4 | YALI0F17820g | -
glutamate synthase NADH2 | 2 Oxoglutarate + L Glutamine + H + Nicotinamide adenine dinucleotide reduced → 2 L Glutamate + NAD+ | cytosol | 1.4.1.14 | YALI0B19998g | - Closed in the default model.
succinate semialdehyde dehydrogenase NADP | H2O + NADP+ + Succinic semialdehyde → 2 H + Nicotinamide adenine dinucleotide phosphate reduced + Succinate | cytosol | 1.2.1.16 | YALI0F26191g | -

Subsystem: Glutamate metabolism